AGORA2 Bacteroides vulgatus dnLKV7: Pyrimidine catabolism
Organism: Bacteroides vulgatus dnLKV7
16 reactions and 19 genes.

1. ATP:2-deoxy-5-hydroxymethylcytidine-5-diphosphate phosphotransferase (2DOHMC5DPT)
   2-Deoxy-5-hydroxymethylcytidine-5-diphosphate + ATP ⇌ 2-Deoxy-5-hydroxymethylcytidine-5-triphosphate + ADP  (cytosol)
   Genes: WP_005840793.1

2. ATP:5-hydroxymethyldeoxycytidylate phosphotransferase (5HMDOCPT)
   2-Deoxy-5-hydroxymethylcytidine-5-diphosphate + ADP ⇌ 2-Deoxy-5-hydroxymethylcytidine 5-phosphate + ATP  (cytosol)
   Genes: WP_008668304.1

3. dCMP deaminase irreversible (DCMPDAi)
   dCMP + H2O + H+ → dUMP + Ammonium  (cytosol)
   Genes: C800_RS17490

4. 5-Nucleotidase (dUMP) (NTD1), EC 3.1.3.5, 3.1.3.89
   dUMP + H2O → Deoxyuridine + phosphate  (cytosol)
   Genes: (C800_RS16635 or WP_008670304.1 or C800_RS09305 or C800_RS09310) or C800_RS08555
   Rhea 29358; KEGG R02102; MetaNetX MNXR102028

5. dCTP aminohydrolase (dUMP-forming) (DCTPAH)
   dCTP + 2 H2O → dUMP + Ammonium + Diphosphate  (cytosol)
   Genes: C800_RS18790 or WP_032934720.1
   MetaNetX MNXR93919

6. NAD dependent dihydoorotic acid dehydrogenase (DHORDnad)
   (S)-dihydroorotate + NAD+ → H+ + NADH + Orotate  (cytosol)
   Genes: 1235786.3.2859_10.peg or 1235786.3.2860_11.peg

7. Dihydropyrimidinase (5, 6-Dihydrouracil) (DHPM1), EC 3.5.2.2
   5,6-dihydrouracil + H2O → N-carbamoyl-beta-alaninate + H+  (cytosol)
   Genes: C800_RS05030
   Rhea 16124; KEGG R02269; MetaNetX MNXR97432

8. Dihydropyrimidinase (Dihydrothymine) (DHPM2), EC 3.5.2.2
   5,6-dihydrothymine + H2O → 3-Ureidoisobutyrate + H+  (cytosol)
   Genes: C800_RS05030
   MetaNetX MNXR97433

9. DUTP Diphosphatase (DUTPDP), EC 3.6.1.-, 3.6.1.23, 3.6.1.9
   dUTP + H2O → dUMP + H+ + Diphosphate  (cytosol)
   Genes: (WP_005845350.1 or C800_RS13640) or (WP_005844017.1 or C800_RS00070)
   Rhea 10251; KEGG R02100; MetaNetX MNXR97822

10. 5-Nucleotidase (UMP) (NTD2), EC 3.1.3.5
   H2O + UMP → phosphate + Uridine  (cytosol)
   Genes: C800_RS16635 or C800_RS09310 or C800_RS09305 or WP_008670304.1
   Rhea 29362; KEGG R00963; MetaNetX MNXR102032

11. Pyrimidine-Nucleoside Phosphorylase (Uracil) (PYNP2r), EC 2.4.2.2, 2.4.2.3
   phosphate + Uridine ⇌ alpha-D-Ribose 1-phosphate + uracil  (cytosol)
   Genes: WP_016270539.1
   Rhea 24391; KEGG R01876; MetaNetX MNXR103377

12. 5-Nucleotidase (dCMP) (NTD3), EC 3.1.3.5, 3.1.3.89
   dCMP + H2O → Deoxycytidine + phosphate  (cytosol)
   Genes: C800_RS09305 or C800_RS09310 or WP_008670304.1 or C800_RS16635
   Rhea 29366; KEGG R01664; MetaNetX MNXR102033

13. Deoxycytidine Deaminase (DCYTD), EC 3.5.4.5
   Deoxycytidine + H2O + H+ → Deoxyuridine + Ammonium  (cytosol)
   Genes: (C800_RS18790 or WP_032934720.1) or C800_RS19445
   Rhea 13436; KEGG R02485; MetaNetX MNXR97207

14. 5-Nucleotidase (CMP) (NTD4), EC 3.1.3.5, 3.1.3.91
   CMP + H2O → Cytidine + phosphate  (cytosol)
   Genes: C800_RS16635 or WP_008670304.1 or C800_RS09310 or C800_RS09305
   Rhea 29370; KEGG R00511; MetaNetX MNXR102034

15. Cytidine Deaminase (CYTD), EC 3.5.4.5
   Cytidine + H2O + H+ → Ammonium + Uridine  (cytosol)
   Genes: (WP_032934720.1 or C800_RS18790) or C800_RS19445
   Rhea 16072; KEGG R01878; MetaNetX MNXR97039

16. 5-Nucleotidase (dTMP) (NTD5), EC 3.1.3.35, 3.1.3.5, 3.1.3.89
   dTMP + H2O → phosphate + Thymidine  (cytosol)
   Genes: C800_RS09305 or C800_RS09310 or WP_008670304.1 or C800_RS16635
   Rhea 11083; KEGG R01569; MetaNetX MNXR102035